Folate biosynthesis in an organism or community that the file does not name
Subsystem of SRR9220353.asm1 (Gibbons-Lab/2021_microbiome_course_data), a genome-scale metabolic model of an organism or community that the file does not name. It holds 5 reactions and 5 genes.
The model file names no subsystems; reactions are grouped by the subsystem or pathway that their identifiers have in BiGG, VMH, KEGG or MetaCyc, so a group may be only a fragment of its pathway.

- Folate + H+ + Nicotinamide adenine dinucleotide - reduced -> 7,8-Dihydrofolate + Nicotinamide adenine dinucleotide in the cytosol. Dihydrofolate:NAD+ oxidoreductase (EC 1.5.1.3), encoded by k141_23_68 or k141_40_29.
- Dihydroneopterin -> 2 Amino 4 hydroxy 6 hydroxymethyl 7 8 dihydropteridine + Glycolaldehyde in the cytosol. Dihydroneopterin aldolase, encoded by k141_161_33 or k141_51_199.
- 2 Amino 4 hydroxy 6 hydroxymethyl 7 8 dihydropteridine + 4-Aminobenzoate -> Dihydropteroate + H2O in the cytosol. Dihydropteroate synthase, encoded by k141_51_93.
- Folate + 2 H+ + 2 Nicotinamide adenine dinucleotide - reduced -> 2 Nicotinamide adenine dinucleotide + 5,6,7,8-Tetrahydrofolate in the cytosol. 5,6,7,8-Tetrahydrofolate:NAD+ oxidoreductase (EC 1.5.1.3), encoded by k141_23_68 or k141_40_29.
- Folate + 2 H+ + 2 Nicotinamide adenine dinucleotide phosphate - reduced -> 2 Nicotinamide adenine dinucleotide phosphate + 5,6,7,8-Tetrahydrofolate in the cytosol. 5,6,7,8-Tetrahydrofolate:NADP+ oxidoreductase (EC 1.5.1.3), encoded by k141_23_68 or k141_40_29.

Genes: k141_23_68, k141_40_29, k141_161_33, k141_51_199, k141_51_93